One subsystem of AGORA2 Streptococcus pneumoniae GA47760, a genome-scale metabolic model of Streptococcus pneumoniae GA47760, version 2.01: 3 reactions.

1. beta-glucuronidase, hyaluronan degradation, EC 3.2.1.31
   H2O + hyaluronan -> D-glucuronate + hyaluronan degradation product 1  (extracellular space)

2. beta-N-acetylhexosaminidase, hyaluronan degradation, EC 3.2.1.52
   H2O + hyaluronan degradation product 1 -> N-acetyl-D-glucosamine + hyaluronan biosynthesis, precursor 1  (extracellular space)

3. beta-glucuronidase, hyaluronan degradation, EC 3.2.1.31
   2 H2O + hyaluronan biosynthesis, precursor 1 -> N-acetyl-D-glucosamine + D-glucuronate  (extracellular space)

Subsystem: Hyaluronan metabolism